Glycolysis / Gluconeogenesis in Saccharomyces cerevisiae
Subsystem of Saccharomyces_cerevisiae_(baker's_yeast)_SEED_model (yw595/SEED), a genome-scale metabolic model of Saccharomyces cerevisiae. It holds 20 reactions and 31 genes.
The model file names no subsystems; reactions are grouped by the subsystem or pathway that their identifiers have in BiGG, VMH, KEGG or MetaCyc, so a group may be only a fragment of its pathway.

1. Ethanol:NAD+ oxidoreductase, EC 1.1.1.1
   NAD + Ethanol ⇌ NADH + H+ + Acetaldehyde  (cytosol)
   Genes: (ADH1) or (ADH2) or (ADH4) or (ADH5) or (SFA1)

2. Ethanol:NAD+ oxidoreductase, EC 1.1.1.1
   NAD + Ethanol ⇌ NADH + H+ + Acetaldehyde  (cytosol)
   Genes: (ADH1) or (ADH2) or (ADH4) or (ADH5) or (SFA1)

3. Acetaldehyde:NAD+ oxidoreductase, EC 1.2.1.5
   H2O + NAD + Acetaldehyde → NADH + Acetate + 2 H+  (cytosol)
   Genes: (ALD2) or (ALD3)

4. Acetate:CoA ligase (AMP-forming), EC 6.2.1.1
   ATP + CoA + Acetate + H+ ⇌ PPi + AMP + Acetyl-CoA  (cytosol)
   Genes: (ACS1) or (ACS2)

5. acetyl-CoA:enzyme N6-(dihydrolipoyl)lysine S-acetyltransferase, EC 2.3.1.12
   Acetyl-CoA + Dihydrolipoamide ⇌ CoA + S-Acetyldihydrolipoamide  (cytosol)
   Genes: LAT1

6. Acetaldehyde:NADP+ oxidoreductase, EC 1.2.1.3
   H2O + NADP + Acetaldehyde ⇌ NADPH + Acetate + 2 H+  (cytosol)
   Genes: (ALD4) or (ALD5)

7. Acetaldehyde:NADP+ oxidoreductase, EC 1.2.1.3
   H2O + NADP + Acetaldehyde ⇌ NADPH + Acetate + 2 H+  (cytosol)
   Genes: (ALD4) or (ALD5)

8. Acetaldehyde:NAD+ oxidoreductase, EC 1.2.1.5
   H2O + NAD + Acetaldehyde → NADH + Acetate + 2 H+  (cytosol)
   Genes: (ALD2) or (ALD3)

9. ATP:pyruvate O2-phosphotransferase, EC 2.7.1.40
   ATP + Pyruvate ⇌ ADP + Phosphoenolpyruvate  (cytosol)
   Genes: (CDC19) or (PYK2)

10. 2-Phospho-D-glycerate hydro-lyase, EC 4.2.1.11
   2-Phospho-D-glycerate ⇌ H2O + Phosphoenolpyruvate  (cytosol)
   Genes: (ENO1) or (ENO2) or (ERR1) or (ERR1) or (ERR2)

11. ATP:D-glucose 6-phosphotransferase, EC 2.7.1.1
   ATP + beta-D-Glucose ⇌ ADP + beta-D-Glucose 6-phosphate  (cytosol)
   Genes: GLK1

12. alpha-D-Glucose 6-phosphate ketol-isomerase, EC 5.1.3.15
   D-glucose-6-phosphate ⇌ beta-D-Glucose 6-phosphate  (cytosol)
   Genes: PGI1

13. beta-D-Glucose 6-phosphate ketol-isomerase, EC 5.3.1.9
   beta-D-Glucose 6-phosphate ⇌ D-fructose-6-phosphate  (cytosol)
   Genes: PGI1

14. 2-Phospho-D-glycerate 2,3-phosphomutase, EC 5.4.2.4
   2-Phospho-D-glycerate ⇌ 3-Phosphoglycerate  (cytosol)
   Genes: (GPM1) or (GPM2) or (GPM3)

15. ATP:3-phospho-D-glycerate 1-phosphotransferase, EC 2.7.2.3
   ATP + H+ + 3-Phosphoglycerate ⇌ ADP + 1,3-Bisphospho-D-glycerate  (cytosol)
   Genes: PGK1

16. 3-Phospho-D-glyceroyl phosphate 2,3-phosphomutase, EC 5.4.2.1
   1,3-Bisphospho-D-glycerate → H+ + DPG  (cytosol)
   Genes: GPM1

17. D-Glyceraldehyde-3-phosphate:NAD+ oxidoreductase(phosphorylating), EC 1.2.1.13
   NAD + Phosphate + Glyceraldehyde3-phosphate ⇌ NADH + 1,3-Bisphospho-D-glycerate  (cytosol)
   Genes: (TDH1) or (TDH2) or (TDH3)

18. ATP:oxaloacetate carboxy-lyase (transphosphorylating), EC 4.1.1.49
   ATP + Oxaloacetate + H+ → ADP + CO2 + Phosphoenolpyruvate  (cytosol)
   Genes: PCK1

19. alpha-D-Glucose 1-phosphate 1,6-phosphomutase, EC 5.4.2.5
   Glucose-1-phosphate ⇌ D-glucose-6-phosphate  (cytosol)
   Genes: (PGM1) or (PGM2)

20. D-Glyceraldehyde-3-phosphate ketol-isomerase, EC 5.3.1.1
   Glyceraldehyde3-phosphate ⇌ Glycerone-phosphate  (cytosol)
   Genes: TPI1

Genes: ACS1, ACS2, ADH1, ADH2, ADH4, ADH5, SFA1, ALD2, ALD3, ALD4, ALD5, CDC19, PYK2, ENO1, ENO2, ERR1, ERR2, GLK1, GPM1, GPM2, GPM3, LAT1, PCK1, PGI1, PGK1, PGM1, PGM2, TDH1, TDH2, TDH3, TPI1